Metabolic pathways - Halobacterium salinarum NRC-1 (part 4 of 4)
KEGG pathway hal01100
Organism: Halobacterium salinarum NRC-1 (Prokaryotes > Archaea > Methanobacteriota > Halobacterium)
Derived from the reference map by orthology, which does not show that the pathway is active here.

## Further reactions
- Phosphoenolpyruvate <=> Enolpyruvoyl-2-diphospho-5'-guanosine. Phosphoenolpyruvate + GTP <=> Enolpyruvoyl-2-diphospho-5'-guanosine + Diphosphate (R12646, EC 2.7.7.105). Catalysed by 2-phospho-L-lactate/phosphoenolpyruvate guanylyltransferase: VNG_1935C.
- Enolpyruvoyl-2-diphospho-5'-guanosine <=> Dehydro coenzyme F420-0. Enolpyruvoyl-2-diphospho-5'-guanosine + 7,8-Didemethyl-8-hydroxy-5-deazariboflavin <=> GMP + Dehydro coenzyme F420-0 (R12648, EC 2.7.8.28). Catalysed by LPPG:FO 2-phospho-L-lactate transferase: VNG_1429C.
- Oxaloacetate <=> L-Aspartate. L-Aspartate + H2O + Oxygen <=> Oxaloacetate + Ammonia + Hydrogen peroxide (R00357, EC 1.4.3.16). Catalysed by L-aspartate oxidase: nadB.
- L-Threonine O-3-phosphate <=> D-1-Aminopropan-2-ol O-phosphate. L-Threonine O-3-phosphate <=> D-1-Aminopropan-2-ol O-phosphate + CO2 (R06530, EC 4.1.1.81). Catalysed by threonine-phosphate decarboxylase: hisC2 (VNG_1582G).
- 2-Oxoglutarate <=> Succinyl-CoA. 2-Oxoglutarate + CoA + NAD+ <=> Succinyl-CoA + CO2 + NADH + H+ (R08549, EC 1.2.1.105). Catalysed by dihydrolipoyl dehydrogenase: lpdA.
- D-Glutamate <=> D-Glutamine. D-Glutamine + H2O <=> D-Glutamate + Ammonia (R01579, EC 3.5.1.2). Catalysed by phosphoribosylformylglycinamidine synthase subunit PurQ / glutaminase: purL2.
- (3S)-Citramalyl-CoA <=> Itaconyl-CoA. (3S)-Citramalyl-CoA <=> Itaconyl-CoA + H2O (R02491, EC 4.2.1.56). Catalysed by itaconyl-CoA hydratase: maoC1 (VNG_2290G).
- trans,trans-Farnesyl diphosphate <=> Squalene. 2 trans,trans-Farnesyl diphosphate + NADPH + H+ <=> Squalene + 2 Diphosphate + NADP+ (R06223, EC 2.5.1.21). Catalysed by farnesyl-diphosphate farnesyltransferase: fdfT.
- 5'-Methylthioadenosine <=> 5'-S-Methyl-5'-thioinosine. 5'-Methylthioadenosine + H2O <=> 5'-S-Methyl-5'-thioinosine + Ammonia (R09660, EC 3.5.4.31). Catalysed by 5-methylthioadenosine/S-adenosylhomocysteine deaminase: VNG_1205C, trzA (VNG_2249G).
- (S)-Methylmalonate semialdehyde <=> Methylmalonate. (S)-Methylmalonate semialdehyde + NAD+ + H2O <=> Methylmalonate + NADH + H+ (R03869, EC 1.2.1.3). Catalysed by aldehyde dehydrogenase (NAD+): aldY2, aldY1.
- L-Phenylalanine <=> 2-Phenylacetamide. L-Phenylalanine + Oxygen <=> 2-Phenylacetamide + CO2 (R00698, EC 1.11.1.21). Catalysed by catalase-peroxidase: perA (VNG_6294G).
- 4-Coumaryl alcohol <=> p-Hydroxyphenyl lignin (R04007, EC 1.11.1.21). Catalysed by catalase-peroxidase: perA.
- Coniferyl alcohol <=> Guaiacyl lignin (R02596, EC 1.11.1.21). Catalysed by catalase-peroxidase: perA.
- Sinapyl alcohol <=> Syringyl lignin (R03919, EC 1.11.1.21). Catalysed by catalase-peroxidase: perA.
- Itaconate <=> Itaconyl-CoA. ATP + Itaconate + CoA <=> ADP + Orthophosphate + Itaconyl-CoA (R02404, EC 6.2.1.5). Catalysed by succinyl-CoA synthetase alpha subunit: sucD; succinyl-CoA synthetase beta subunit: sucC.
- 6-Deoxy-5-ketofructose 1-phosphate <=> 2-Amino-3,7-dideoxy-D-threo-hept-6-ulosonic acid. L-Aspartate 4-semialdehyde + 6-Deoxy-5-ketofructose 1-phosphate <=> 2-Amino-3,7-dideoxy-D-threo-hept-6-ulosonic acid + Hydroxypyruvaldehyde phosphate (R08568, EC 2.2.1.10). Catalysed by fructose-bisphosphate aldolase / 2-amino-3,7-dideoxy-D-threo-hept-6-ulosonate synthase: VNG_0309C.
- 2-Amino-3,7-dideoxy-D-threo-hept-6-ulosonic acid <=> 3-Dehydroquinate. 2-Amino-3,7-dideoxy-D-threo-hept-6-ulosonic acid + H2O + NAD+ <=> 3-Dehydroquinate + Ammonia + NADH + H+ (R08569, EC 1.4.1.24). Catalysed by 3-dehydroquinate synthase II: VNG_0310C.
- GDP <=> GTP. GTP + Pyruvate <=> GDP + Phosphoenolpyruvate (R00430, EC 2.7.1.40). Catalysed by pyruvate kinase: pykA.
- GTP <=> 3',5'-Cyclic GMP. GTP <=> 3',5'-Cyclic GMP + Diphosphate (R00434, EC 4.6.1.1). Catalysed by adenylate cyclase, class 2: VNG_1296C.
- Xanthosine 5'-phosphate <=> Xanthosine. Xanthosine 5'-phosphate + H2O <=> Xanthosine + Orthophosphate (R02719, EC 3.1.3.5). Catalysed by 5'/3'-nucleotidase: surE.
- dGTP <=> dGMP. dGTP + H2O <=> dGMP + Diphosphate (R01855, EC 3.6.1.-). Catalysed by XTP/dITP diphosphohydrolase: ham1 (VNG_2043G).
- Deoxyguanosine <=> dGMP. dGMP + H2O <=> Deoxyguanosine + Orthophosphate (R01968, EC 3.1.3.5). Catalysed by 5'/3'-nucleotidase: surE.
- GTP <=> 2-Amino-5-formylamino-6-(5-phospho-D-ribosylamino)pyrimidin-4(3H)-one. GTP + 3 H2O <=> 2-Amino-5-formylamino-6-(5-phospho-D-ribosylamino)pyrimidin-4(3H)-one + 2 Orthophosphate (R07306, EC 3.5.4.29). Catalysed by GTP cyclohydrolase IIa: VNG_1011C, VNG_1021C.
- GTP <=> 7,8-Dihydroneopterin 2',3'-cyclic phosphate. GTP + H2O <=> 7,8-Dihydroneopterin 2',3'-cyclic phosphate + Formate + Diphosphate (R10348, EC 3.5.4.39). Catalysed by GTP cyclohydrolase IV: VNG_1901C.
- Tetrahydrofolate <=> 10-Formyltetrahydrofolate. 10-Formyltetrahydrofolate + H2O <=> Formate + Tetrahydrofolate (R00944, EC 3.5.1.10). Catalysed by formyltetrahydrofolate deformylase: purU (VNG_1946G).
- Folinic acid <=> 5,10-Methenyltetrahydrofolate. ATP + Folinic acid + H+ <=> ADP + Orthophosphate + 5,10-Methenyltetrahydrofolate (R02301, EC 6.3.3.2). Catalysed by 5-formyltetrahydrofolate cyclo-ligase: VNG_1823C.
- Tetrahydrofolate <=> 5,10-Methenyltetrahydrofolate. 5'-Phosphoribosylglycinamide + 5,10-Methenyltetrahydrofolate + H2O <=> 5'-Phosphoribosyl-N-formylglycinamide + Tetrahydrofolate (R04326, EC 2.1.2.2). Catalysed by phosphoribosylglycinamide/phosphoribosylaminoimidazolecarboxamide formyltransferase: purH.
- L-Methionine <=> Methanethiol. O-Acetyl-L-homoserine + Methanethiol <=> L-Methionine + Acetate (R00651, EC 2.5.1.49). Catalysed by O-acetylhomoserine (thiol)-lyase: hal (VNG_2421G).
- Thiosulfate <=> Sulfite. Thiosulfate + Cyanide ion <=> Sulfite + Thiocyanate (R01931, EC 2.8.1.1). Catalysed by thiosulfate/3-mercaptopyruvate sulfurtransferase: tssA, tssB.
- Adenylyl sulfate <=> P1,P4-Bis(5'-adenosyl)tetraphosphate. Adenylyl sulfate + ATP <=> Sulfate + P1,P4-Bis(5'-adenosyl)tetraphosphate (R01618, EC 2.7.7.53). Catalysed by ATP adenylyltransferase: hit2 (VNG_1864G).
- AMP <=> Adenine. AMP + Diphosphate <=> Adenine + 5-Phospho-alpha-D-ribose 1-diphosphate (R00190, EC 2.4.2.7). Catalysed by adenine phosphoribosyltransferase: apt (VNG_0559G).
- P1,P4-Bis(5'-adenosyl)tetraphosphate <=> ADP. ADP + ATP <=> Orthophosphate + P1,P4-Bis(5'-adenosyl)tetraphosphate (R00126, EC 2.7.7.53). Catalysed by ATP adenylyltransferase: hit2.
- ATP <=> 3',5'-Cyclic AMP. ATP <=> 3',5'-Cyclic AMP + Diphosphate (R00089, EC 4.6.1.1). Catalysed by adenylate cyclase, class 2: VNG_1296C.
- dATP <=> dADP. dATP + Pyruvate <=> dADP + Phosphoenolpyruvate (R01138, EC 2.7.1.40). Catalysed by pyruvate kinase: pykA.
- dADP <=> dAMP. ATP + dAMP <=> ADP + dADP (R01547, EC 2.7.4.3). Catalysed by adenylate kinase: adk; adenylate kinase: VNG_1031C.
- dAMP <=> Deoxyadenosine. dAMP + H2O <=> Deoxyadenosine + Orthophosphate (R02088, EC 3.1.3.5). Catalysed by 5'/3'-nucleotidase: surE.
- Dimethyl sulfide <=> Dimethyl sulfoxide. Dimethyl sulfide + Menaquinone + H2O <=> Dimethyl sulfoxide + Menaquinol (R09501, EC 1.8.5.3). Catalysed by dimethyl sulfoxide reductase iron-sulfur subunit: hmoA (VNG_0830G); dimethyl sulfoxide reductase membrane subunit: moz (VNG_0831G); anaerobic dimethyl sulfoxide reductase subunit A: dmsA (VNG_0829G).
- Cob(I)yrinate a,c diamide <=> Adenosyl cobyrinate a,c diamide. Cob(I)yrinate a,c diamide + ATP <=> Adenosyl cobyrinate a,c diamide + Triphosphate (R05220, EC 2.5.1.17). Catalysed by cob(I)alamin adenosyltransferase: VNG_1547C; cob(I)alamin adenosyltransferase: cobI.
- 1-(5'-Phosphoribosyl)-5-amino-4-imidazolecarboxamide <=> 5-Amino-4-imidazolecarboxyamide. 1-(5'-Phosphoribosyl)-5-amino-4-imidazolecarboxamide + Diphosphate <=> 5-Amino-4-imidazolecarboxyamide + 5-Phospho-alpha-D-ribose 1-diphosphate (R04378, EC 2.4.2.7). Catalysed by adenine phosphoribosyltransferase: apt.
- 2-Oxobutanoate <=> Propanoyl-CoA. 2 Oxidized ferredoxin + 2-Oxobutanoate + CoA <=> 2 Reduced ferredoxin + Propanoyl-CoA + CO2 + 2 H+ (R01199, EC 1.2.7.1). Catalysed by pyruvate ferredoxin oxidoreductase alpha subunit: korA; pyruvate ferredoxin oxidoreductase beta subunit: korB.
- D-Fructose 1-phosphate <=> Glycerone phosphate. D-Fructose 1-phosphate <=> Glycerone phosphate + D-Glyceraldehyde (R02568, EC 4.1.2.13). Catalysed by fructose-bisphosphate aldolase, class I: VNG_0683C; fructose-bisphosphate aldolase / 2-amino-3,7-dideoxy-D-threo-hept-6-ulosonate synthase: VNG_0309C.
- beta-D-Glucose <=> beta-D-Glucose 6-phosphate. ATP + beta-D-Glucose <=> ADP + beta-D-Glucose 6-phosphate (R01600, EC 2.7.1.2). Catalysed by glucokinase: glcK.
- CMP <=> Cytidine. CMP + H2O <=> Cytidine + Orthophosphate (R00511, EC 3.1.3.5). Catalysed by 5'/3'-nucleotidase: surE.
- Cytidine <=> Uridine. Cytidine + H2O <=> Uridine + Ammonia (R01878, EC 3.5.4.5). Catalysed by cytidine deaminase: cda (VNG_0896G).
- CMP <=> Cytidine. ATP + Cytidine <=> ADP + CMP (R00513, EC 2.7.1.48). Catalysed by uridine kinase: urk (VNG_1219G).
- CMP <=> Cytidine. UTP + Cytidine <=> UDP + CMP (R00516). Catalysed by uridine kinase: urk.
- CMP <=> Cytidine. GTP + Cytidine <=> GDP + CMP (R00517, EC 2.7.1.48). Catalysed by uridine kinase: urk.
- CMP <=> Cytidine. dATP + Cytidine <=> dADP + CMP (R01548). Catalysed by uridine kinase: urk.
- CMP <=> Cytidine. dGTP + Cytidine <=> dGDP + CMP (R02091). Catalysed by uridine kinase: urk.
- CMP <=> Cytidine. dCTP + Cytidine <=> dCDP + CMP (R02371). Catalysed by uridine kinase: urk.
- CMP <=> Cytidine. dUTP + Cytidine <=> dUDP + CMP (R02372). Catalysed by uridine kinase: urk.
- CDP <=> CMP. ATP + CMP <=> ADP + CDP (R00512, EC 2.7.4.25). Catalysed by CMP/dCMP kinase: cmk (VNG_1727G).
- dCTP <=> dUTP. dCTP + H2O <=> dUTP + Ammonia (R02325, EC 3.5.4.13). Catalysed by dCTP deaminase: dtd (VNG_0245G).
- dUDP <=> dUMP. ATP + dUMP <=> ADP + dUDP (R02098, EC 2.7.4.9). Catalysed by dTMP kinase: tmk.
- L-Serine <=> 5,10-Methylenetetrahydromethanopterin. L-Serine + 5,6,7,8-Tetrahydromethanopterin <=> 5,10-Methylenetetrahydromethanopterin + Glycine + H2O (R09099, EC 2.1.2.1). Catalysed by glycine hydroxymethyltransferase: glyA.
- Chitin <=> N-Acetyl-D-glucosamine. Chitin + H2O <=> N-Acetyl-D-glucosamine + Chitin (R01206, EC 3.2.1.14). Catalysed by chitinase: chi (VNG_0816G), VNG_0818C.
- Chitin <=> Chitobiose. Chitin + H2O <=> Chitobiose + Chitin (R02334, EC 3.2.1.14). Catalysed by chitinase: chi, VNG_0818C.
- Protoporphyrin <=> Magnesium protoporphyrin. ATP + Protoporphyrin + Magnesium cation + H2O <=> ADP + Orthophosphate + Magnesium protoporphyrin + 2 H+ (R03877, EC 6.6.1.1). Catalysed by magnesium chelatase subunit D: hmcA (VNG_1565G).
- Heme <=> Heme O. Heme + H2O + trans,trans-Farnesyl diphosphate <=> Heme O + Diphosphate (R07411, EC 2.5.1.141). Catalysed by heme o synthase: ctaB (VNG_0666G).
- Heme O <=> Heme A. Heme O + H2O + 2 Acceptor <=> Heme A + 2 Reduced acceptor (R07412, EC 1.17.99.9). Catalysed by heme a synthase: ccp (VNG_1623G).
- alpha-D-Ribose 1-phosphate <=> D-Ribose 5-phosphate (R01057, EC 5.4.2.2, 5.4.2.7). Catalysed by phosphomannomutase / phosphoglucomutase: pmu1; phosphopentomutase: pmu2 (VNG_0905G).
- UMP <=> Uridine. UMP + H2O <=> Uridine + Orthophosphate (R00963, EC 3.1.3.5). Catalysed by 5'/3'-nucleotidase: surE.
- UMP <=> Uracil. UMP + Diphosphate <=> Uracil + 5-Phospho-alpha-D-ribose 1-diphosphate (R00966, EC 2.4.2.9). Catalysed by uracil phosphoribosyltransferase: VNG_2305C.
- UMP <=> Uridine. UTP + Uridine <=> UDP + UMP (R00967). Catalysed by uridine kinase: urk.
- UMP <=> Uridine. GTP + Uridine <=> GDP + UMP (R00968, EC 2.7.1.48). Catalysed by uridine kinase: urk.
- UMP <=> Uridine. ITP + Uridine <=> IDP + UMP (R00970). Catalysed by uridine kinase: urk.
- UMP <=> Uridine. dGTP + Uridine <=> dGDP + UMP (R01880). Catalysed by uridine kinase: urk.
- UMP <=> Uridine. dTTP + Uridine <=> dTDP + UMP (R02097). Catalysed by uridine kinase: urk.
- UMP <=> Uridine. dCTP + Uridine <=> dCDP + UMP (R02327). Catalysed by uridine kinase: urk.
- UMP <=> Uridine. dUTP + Uridine <=> dUDP + UMP (R02332). Catalysed by uridine kinase: urk.
- Riboflavin <=> FMN. CTP + Riboflavin <=> CDP + FMN (R08574, EC 2.7.1.161). Catalysed by riboflavin kinase, archaea type: VNG_2126C.
- Thiamin diphosphate <=> Thiamin triphosphate. Thiamin diphosphate + ADP <=> Thiamin triphosphate + AMP (R11319, EC 2.7.4.3). Catalysed by adenylate kinase: adk.
- Inositol 1-phosphate <=> myo-Inositol. Inositol 1-phosphate + H2O <=> myo-Inositol + Orthophosphate (R01185, EC 3.1.3.25). Catalysed by myo-inositol-1(or 4)-monophosphatase: suhB.
- Links Ubiquinol and Ubiquinone. 2 Ubiquinol + Oxygen + 4 H+ <=> 2 Ubiquinone + 2 H2O + 4 H+ (R11325, EC 7.1.1.7). Catalysed by cytochrome bd ubiquinol oxidase subunit I: AAC82954.1, cydA_1 (VNG_6053G), cydA_2 (VNG_6473G), cydA; cytochrome bd ubiquinol oxidase subunit II: AAC82953.1, cydB_1 (VNG_6055G), cydB_2 (VNG_6471G), cydB.
- D-Glucuronolactone <=> D-Glucarate. D-Glucuronolactone + NAD+ + 2 H2O <=> D-Glucarate + NADH + H+ (R02957, EC 1.2.1.3). Catalysed by aldehyde dehydrogenase (NAD+): aldY2, aldY1.
- O-Succinyl-L-homoserine <=> 2-Oxobutanoate. O-Succinyl-L-homoserine + H2O <=> 2-Oxobutanoate + Succinate + Ammonia (R00999, EC 2.5.1.48). Catalysed by cystathionine gamma-synthase: metB.
- O-Succinyl-L-homoserine <=> L-Homocysteine. O-Succinyl-L-homoserine + Hydrogen sulfide <=> L-Homocysteine + Succinate (R01288, EC 2.5.1.48). Catalysed by cystathionine gamma-synthase: metB.
- Adenosyl cobyrinate hexaamide <=> Adenosyl cobinamide. Adenosyl cobyrinate hexaamide + (R)-1-Aminopropan-2-ol <=> Adenosyl cobinamide + H2O (R05226, EC 3.5.1.90). Catalysed by adenosylcobinamide hydrolase: VNG_1583C.
- Indole-3-acetaldehyde <=> Indole-3-acetate. Indole-3-acetaldehyde + NAD+ + H2O <=> Indole-3-acetate + NADH + H+ (R02678, EC 1.2.1.3). Catalysed by aldehyde dehydrogenase (NAD+): aldY2, aldY1.
- L-Formylkynurenine <=> Formylanthranilate. L-Formylkynurenine + H2O <=> Formylanthranilate + L-Alanine (R03936, EC 3.7.1.3). Catalysed by kynureninase: hakA.
- Anthranilate <=> L-Kynurenine. L-Kynurenine + H2O <=> Anthranilate + L-Alanine (R00987, EC 3.7.1.3). Catalysed by kynureninase: hakA.
- 3-Hydroxyanthranilate <=> Cinnavalininate. 2 3-Hydroxyanthranilate + 4 Oxygen <=> Cinnavalininate + 2 Superoxide + 2 Hydrogen peroxide + 2 H+ (R02670, EC 1.11.1.21). Catalysed by catalase-peroxidase: perA.
- Nicotinate D-ribonucleotide <=> Nicotinate. Nicotinate D-ribonucleotide + Diphosphate + ADP + Orthophosphate <=> Nicotinate + 5-Phospho-alpha-D-ribose 1-diphosphate + ATP + H2O + H+ (R01724, EC 6.3.4.21). Catalysed by nicotinate phosphoribosyltransferase: VNG_2541C.
- Nicotinate D-ribonucleotide <=> Nicotinate D-ribonucleoside. Nicotinate D-ribonucleotide + H2O <=> Nicotinate D-ribonucleoside + Orthophosphate (R03346, EC 3.1.3.5). Catalysed by 5'/3'-nucleotidase: surE.
- NAD+ <=> NADP+. ATP + NAD+ <=> ADP + NADP+ (R00104, EC 2.7.1.23). Catalysed by NAD+ kinase: VNG_0576C, VNG_1900C.
- dGDP <=> dGTP. dGTP + Pyruvate <=> dGDP + Phosphoenolpyruvate (R01858, EC 2.7.1.40). Catalysed by pyruvate kinase: pykA.
- dCDP <=> dCMP. ATP + dCMP <=> ADP + dCDP (R01665, EC 2.7.4.25). Catalysed by CMP/dCMP kinase: cmk.
- L-Alanine <=> Pyruvate. L-Alanine + NAD+ + H2O <=> Pyruvate + Ammonia + NADH + H+ (R00396, EC 1.4.1.1). Catalysed by alanine dehydrogenase: ocd1 (VNG_2224G).
- L-Citrulline <=> L-Arginine. L-Arginine + H2O <=> L-Citrulline + Ammonia (R00552, EC 3.5.3.6). Catalysed by arginine deiminase: arcA (VNG_6317G).
- Indole <=> L-Tryptophan. L-Tryptophan + H2O <=> Indole + Pyruvate + Ammonia (R00673, EC 4.1.99.1). Catalysed by tryptophanase: tnaA (VNG_2373G).
- Indole <=> L-Tryptophan. L-Serine + Indole <=> L-Tryptophan + H2O (R00674, EC 4.2.1.20). Catalysed by tryptophan synthase alpha chain: trpA; tryptophan synthase beta chain: trpB.
- D-Glucono-1,5-lactone <=> D-Glucose. D-Glucose + Quinone <=> D-Glucono-1,5-lactone + Hydroquinone (R00305, EC 1.1.5.9). Catalysed by glucose dehydrogenase: VNG_1035C.
- O-Phospho-L-serine <=> L-Cysteine. O-Phospho-L-serine + Hydrogen sulfide <=> L-Cysteine + Orthophosphate (R07274, EC 2.5.1.47). Catalysed by cysteine synthase: yrhA, cysK.
- Thymidine <=> dTMP. ATP + Thymidine <=> ADP + dTMP (R01567, EC 2.7.1.21). Catalysed by thymidine kinase: tdk (VNG_1515G).
- Thymidine <=> dTMP. dTMP + H2O <=> Thymidine + Orthophosphate (R01569, EC 3.1.3.5). Catalysed by 5'/3'-nucleotidase: surE.
- 3-Oxopimeloyl-CoA <=> Glutaryl-CoA. 3-Oxopimeloyl-CoA + CoA <=> Glutaryl-CoA + Acetyl-CoA (R05586, EC 2.3.1.16). Catalysed by acetyl-CoA acyltransferase: acaB1, acaB2, aca.
- HCO3- <=> CO2. HCO3- + H+ <=> CO2 + H2O (R10092, EC 4.2.1.1). Catalysed by carbonic anhydrase: icfA (VNG_0841G).
- S-Adenosyl-L-homocysteine <=> S-Inosyl-L-homocysteine. S-Adenosyl-L-homocysteine + H2O <=> S-Inosyl-L-homocysteine + Ammonia (R00193, EC 3.5.4.28). Catalysed by 5-methylthioadenosine/S-adenosylhomocysteine deaminase: VNG_1205C, trzA.
- 4a-Hydroxytetrahydrobiopterin <=> Dihydrobiopterin. 4a-Hydroxytetrahydrobiopterin <=> Dihydrobiopterin + H2O (R04734, EC 4.2.1.96). Catalysed by 4a-hydroxytetrahydrobiopterin dehydratase: cad (VNG_1773G).
- L-2,4-Diaminobutanoate <=> 1,3-Diaminopropane. L-2,4-Diaminobutanoate <=> 1,3-Diaminopropane + CO2 (R07650, EC 4.1.1.86). Catalysed by L-2,4-diaminobutyrate decarboxylase: bdb (VNG_6211G).
- Molybdoenzyme molybdenum cofactor <=> Guanylyl molybdenum cofactor. Molybdoenzyme molybdenum cofactor + GTP <=> Guanylyl molybdenum cofactor + Diphosphate (R11581, EC 2.7.7.77). Catalysed by molybdenum cofactor guanylyltransferase: gdb (VNG_0824G).
- gamma-L-Glutamyl-L-cysteine <=> Bis-gamma-glutamylcystine. 2 gamma-L-Glutamyl-L-cysteine + NADP+ <=> Bis-gamma-glutamylcystine + NADPH + H+ (R02742, EC 1.8.1.13). Catalysed by bis-gamma-glutamylcystine reductase: merA (VNG_0154G).
- Propanoate <=> Propanoyl-CoA. ATP + Propanoate + CoA <=> ADP + Orthophosphate + Propanoyl-CoA (R00920, EC 6.2.1.13). Catalysed by acetate---CoA ligase (ADP-forming): acs3.
- Propanoate <=> Propanoyl-CoA. ATP + Propanoate + CoA <=> AMP + Diphosphate + Propanoyl-CoA (R00925, EC 6.2.1.1). Catalysed by acetyl-CoA synthetase: acs1, acs2.
- Propanoate <=> Propanoyl-CoA. Acetyl-CoA + Propanoate <=> Acetate + Propanoyl-CoA (R00928, EC 2.8.3.1). Catalysed by propionate CoA-transferase: VNG_6298C.
- myo-Inositol 4-phosphate <=> myo-Inositol. myo-Inositol 4-phosphate + H2O <=> myo-Inositol + Orthophosphate (R01186, EC 3.1.3.25). Catalysed by myo-inositol-1(or 4)-monophosphatase: suhB.
- 4-Aminobutyraldehyde <=> 4-Aminobutanoate. 4-Aminobutyraldehyde + NADP+ + H2O <=> 4-Aminobutanoate + NADPH + H+ (R01986, EC 1.2.1.3). Catalysed by aldehyde dehydrogenase (NAD+): aldY2, aldY1.
- 4-Aminobutyraldehyde <=> 4-Aminobutanoate. 4-Aminobutyraldehyde + NAD+ + H2O <=> 4-Aminobutanoate + NADH + H+ (R02549, EC 1.2.1.3). Catalysed by aldehyde dehydrogenase (NAD+): aldY2, aldY1.
- Creatinine <=> Creatine. Creatinine + H2O <=> Creatine (R01884, EC 3.5.2.10). Catalysed by creatinine amidohydrolase: VNG_0124C, VNG_1769C.
- sn-Glycerol 3-phosphate <=> Glycerol. ATP + Glycerol <=> ADP + sn-Glycerol 3-phosphate (R00847, EC 2.7.1.30). Catalysed by glycerol kinase: glpK (VNG_1967G).
- sn-Glycerol 3-phosphate <=> Glycerone phosphate. sn-Glycerol 3-phosphate + FAD <=> Glycerone phosphate + FADH2 (R00848, EC 1.1.5.3). Catalysed by glycerol-3-phosphate dehydrogenase: gpdA2 (VNG_1969G); glycerol-3-phosphate dehydrogenase subunit B: gpdB (VNG_1971G); glycerol-3-phosphate dehydrogenase subunit C: gpdC (VNG_1972G).
- 1,2-Diacyl-3-alpha-D-glucosyl-sn-glycerol <=> alpha-Kojibiosyldiacylglycerol. UDP-glucose + 1,2-Diacyl-3-alpha-D-glucosyl-sn-glycerol <=> UDP + alpha-Kojibiosyldiacylglycerol (R05164, EC 2.4.1.208). Catalysed by 1,2-diacylglycerol-3-alpha-glucose alpha-1,2-glucosyltransferase: VNG_0600C.
- CDP-diacylglycerol <=> Phosphatidylglycerophosphate. CDP-diacylglycerol + sn-Glycerol 3-phosphate <=> CMP + Phosphatidylglycerophosphate (R01801, EC 2.7.8.5). Catalysed by CDP-diacylglycerol---glycerol-3-phosphate 3-phosphatidyltransferase: VNG_1020C.
- D-Glucose 6-phosphate <=> D-Glucose. ATP + D-Glucose <=> ADP + D-Glucose 6-phosphate (R00299, EC 2.7.1.2). Catalysed by glucokinase: glcK.
- D-Glucose 6-phosphate <=> D-Fructose 6-phosphate (R00771, EC 5.3.1.9). Catalysed by glucose-6-phosphate isomerase: pgi.
- L-Asparagine <=> L-Aspartate. L-Asparagine + H2O <=> L-Aspartate + Ammonia (R00485, EC 3.5.1.1). Catalysed by L-asparaginase / beta-aspartyl-peptidase: VNG_1872C.
- L-Asparagine <=> L-Aspartate. ATP + L-Aspartate + L-Glutamine + H2O <=> AMP + Diphosphate + L-Asparagine + L-Glutamate (R00578, EC 6.3.5.4). Catalysed by asparagine synthase (glutamine-hydrolysing): asnA (VNG_0867G).
- ITP <=> IMP. ITP + H2O <=> IMP + Diphosphate (R00720, EC 3.6.1.66). Catalysed by XTP/dITP diphosphohydrolase: ham1.
- ITP <=> IDP. ATP + IDP <=> ADP + ITP (R00722, EC 2.7.4.6). Catalysed by nucleoside-diphosphate kinase: ndk.
- ADP-ribose <=> D-Ribose 5-phosphate. ADP-ribose + H2O <=> AMP + D-Ribose 5-phosphate (R01054, EC 3.6.1.13, 3.6.1.-). Catalysed by ADP-ribose diphosphatase: VNG_1962C, VNG_2580C.
- O-Acetyl-L-homoserine <=> L-Homocysteine. O-Acetyl-L-homoserine + Hydrogen sulfide <=> L-Homocysteine + Acetate (R01287, EC 2.5.1.49). Catalysed by O-acetylhomoserine (thiol)-lyase: hal.
- Cob(I)alamin <=> Cobamide coenzyme. ATP + Cob(I)alamin <=> Triphosphate + Cobamide coenzyme (R01492, EC 2.5.1.17). Catalysed by cob(I)alamin adenosyltransferase: VNG_1547C; cob(I)alamin adenosyltransferase: cobI.
- Deoxycytidine <=> dCMP. dCMP + H2O <=> Deoxycytidine + Orthophosphate (R01664, EC 3.1.3.5). Catalysed by 5'/3'-nucleotidase: surE.
- O-Acetyl-L-homoserine <=> L-Homoserine. Acetyl-CoA + L-Homoserine <=> CoA + O-Acetyl-L-homoserine (R01776, EC 2.3.1.31). Catalysed by homoserine O-acetyltransferase/O-succinyltransferase: metA.
- O-Acetyl-L-homoserine <=> L-Homocysteine. O-Acetyl-L-homoserine + Thiosulfate + Thioredoxin + H+ <=> L-Homocysteine + Sulfite + Thioredoxin disulfide + Acetate (R02026). Catalysed by cystathionine gamma-synthase: metB; O-acetylhomoserine (thiol)-lyase: hal.
- Imidazole-4-acetaldehyde <=> Imidazole-4-acetate. Imidazole-4-acetaldehyde + NAD+ + H2O <=> Imidazole-4-acetate + NADH + H+ (R04065, EC 1.2.1.3). Catalysed by aldehyde dehydrogenase (NAD+): aldY2, aldY1.
- Nicotinamide-beta-riboside <=> Nicotinamide D-ribonucleotide. Nicotinamide D-ribonucleotide + H2O <=> Nicotinamide-beta-riboside + Orthophosphate (R02323, EC 3.1.3.5). Catalysed by 5'/3'-nucleotidase: surE.
- Nicotinamide D-ribonucleotide <=> NAD+. ATP + Nicotinamide D-ribonucleotide <=> Diphosphate + NAD+ (R00137, EC 2.7.7.1). Catalysed by nicotinamide-nucleotide adenylyltransferase: VNG_0301C.
- Nicotinamide D-ribonucleotide <=> Nicotinate D-ribonucleotide. Nicotinamide D-ribonucleotide + H2O <=> Nicotinate D-ribonucleotide + Ammonia (R02322, EC 3.5.1.42). Catalysed by nicotinamide-nucleotide amidase: VNG_0368C.
- Deoxycytidine <=> Deoxyuridine. Deoxycytidine + H2O <=> Deoxyuridine + Ammonia (R02485, EC 3.5.4.5). Catalysed by cytidine deaminase: cda.
- Deoxyuridine <=> dUMP. ATP + Deoxyuridine <=> ADP + dUMP (R02099, EC 2.7.1.21). Catalysed by thymidine kinase: tdk.
- Deoxyuridine <=> dUMP. dUMP + H2O <=> Deoxyuridine + Orthophosphate (R02102, EC 3.1.3.5). Catalysed by 5'/3'-nucleotidase: surE.
- Deoxyuridine <=> Uracil. Deoxyuridine + Orthophosphate <=> Uracil + 2-Deoxy-D-ribose 1-phosphate (R02484, EC 2.4.2.3). Catalysed by uridine phosphorylase: udp2.
- (R)-S-Lactoylglutathione <=> Methylglyoxal. (R)-S-Lactoylglutathione <=> Glutathione + Methylglyoxal (R02530, EC 4.4.1.5). Catalysed by lactoylglutathione lyase: glo1 (VNG_1114G).
- beta-D-Fructose 6-phosphate <=> alpha-D-Glucose 6-phosphate. alpha-D-Glucose 6-phosphate <=> beta-D-Fructose 6-phosphate (R02740, EC 5.3.1.9). Catalysed by glucose-6-phosphate isomerase: pgi.
- 2-Deoxy-D-ribose 1-phosphate <=> 2-Deoxy-D-ribose 5-phosphate (R02749, EC 5.4.2.7). Catalysed by phosphopentomutase: pmu2.
- 2-Deoxy-D-ribose 5-phosphate <=> D-Glyceraldehyde 3-phosphate. 2-Deoxy-D-ribose 5-phosphate <=> D-Glyceraldehyde 3-phosphate + Acetaldehyde (R01066, EC 4.1.2.4). Catalysed by deoxyribose-phosphate aldolase: deoC (VNG_1859G).
- 3-Oxoacyl-[acyl-carrier protein] <=> (3R)-3-Hydroxyacyl-[acyl-carrier protein]. (3R)-3-Hydroxyacyl-[acyl-carrier protein] + NADP+ <=> 3-Oxoacyl-[acyl-carrier protein] + NADPH + H+ (R02767, EC 1.1.1.100). Catalysed by 3-oxoacyl-[acyl-carrier protein] reductase: oxrA.
- XTP <=> Xanthosine 5'-phosphate. XTP + H2O <=> Xanthosine 5'-phosphate + Diphosphate (R02720, EC 3.6.1.66). Catalysed by XTP/dITP diphosphohydrolase: ham1.
- O-Acetyl-L-homoserine <=> L-Cystathionine. O-Acetyl-L-homoserine + L-Cysteine <=> L-Cystathionine + Acetate (R03217, EC 2.5.1.48). Catalysed by cystathionine gamma-synthase: metB.
- 4-Trimethylammoniobutanal <=> 4-Trimethylammoniobutanoate. 4-Trimethylammoniobutanal + NAD+ + H2O <=> 4-Trimethylammoniobutanoate + NADH + H+ (R03283, EC 1.2.1.3). Catalysed by aldehyde dehydrogenase (NAD+): aldY2, aldY1.
- 3'-AMP <=> Adenosine. 3'-AMP + H2O <=> Adenosine + Orthophosphate (R01562, EC 3.1.3.6). Catalysed by 5'/3'-nucleotidase: surE.
- 3'-UMP <=> Uridine. 3'-UMP + H2O <=> Uridine + Orthophosphate (R01877, EC 3.1.3.6). Catalysed by 5'/3'-nucleotidase: surE.
- Carbamate <=> Carbamoyl phosphate. ATP + Carbamate <=> ADP + Carbamoyl phosphate (R01395, EC 2.7.2.2, 6.3.5.5). Catalysed by carbamate kinase: arcC; carbamoyl-phosphate synthase large subunit: carB; carbamoyl-phosphate synthase small subunit: carA.
- L-Selenocysteine <=> L-Alanine + Hydrogen selenide. L-Selenocysteine + Reduced acceptor <=> Hydrogen selenide + L-Alanine + Acceptor (R03599, EC 4.4.1.16). Catalysed by cysteine desulfurase / selenocysteine lyase: nifS (VNG_2471G).
- Glutaminyl-tRNA <=> L-Glutamyl-tRNA(Gln). Glutaminyl-tRNA + L-Glutamate + Orthophosphate + ADP <=> L-Glutamyl-tRNA(Gln) + L-Glutamine + ATP + H2O (R03905, EC 6.3.5.7). Catalysed by aspartyl-tRNA(Asn)/glutamyl-tRNA(Gln) amidotransferase subunit A: gatA (VNG_0872G); aspartyl-tRNA(Asn)/glutamyl-tRNA(Gln) amidotransferase subunit B: gatB2 (VNG_0345G); aspartyl-tRNA(Asn)/glutamyl-tRNA(Gln) amidotransferase subunit C: gatC (VNG_0870G); glutamyl-tRNA(Gln) amidotransferase subunit E: gatB1 (VNG_1352G); glutamyl-tRNA(Gln) amidotransferase subunit D: ansA (VNG_1844G).
- 3'-CMP <=> Cytidine. 3'-CMP + H2O <=> Cytidine + Orthophosphate (R02370, EC 3.1.3.6). Catalysed by 5'/3'-nucleotidase: surE.
- 5-Hydroxyindoleacetaldehyde <=> 5-Hydroxyindoleacetate. 5-Hydroxyindoleacetaldehyde + NAD+ + H2O <=> 5-Hydroxyindoleacetate + H+ + NADH (R04903, EC 1.2.1.3). Catalysed by aldehyde dehydrogenase (NAD+): aldY2, aldY1.
- Se-Methyl-L-selenocysteine <=> Methaneselenol. Se-Methyl-L-selenocysteine + H2O <=> Pyruvate + Ammonia + Methaneselenol (R09366, EC 4.4.1.1). Catalysed by cystathionine gamma-lyase: cgs.
- L-Selenocysteine <=> L-Selenocystathionine. O-Phosphorylhomoserine + L-Selenocysteine <=> L-Selenocystathionine + Orthophosphate (R04944, EC 2.5.1.48). Catalysed by cystathionine gamma-synthase: metB.
- Selenohomocysteine <=> L-Selenomethionine. Selenohomocysteine + 5-Methyltetrahydropteroyltri-L-glutamate <=> L-Selenomethionine + Tetrahydropteroyltri-L-glutamate (R09365, EC 2.1.1.14). Catalysed by 5-methyltetrahydropteroyltriglutamate--homocysteine methyltransferase: VNG_1162H.
- L-Selenomethionine <=> Methaneselenol. L-Selenomethionine + H2O <=> Methaneselenol + Ammonia + 2-Oxobutanoate (R04770, EC 4.4.1.1). Catalysed by cystathionine gamma-lyase: cgs.
- L-Selenomethionine <=> Selenomethionyl-tRNA(Met). ATP + L-Selenomethionine + tRNA(Met) <=> AMP + Diphosphate + Selenomethionyl-tRNA(Met) (R04773, EC 6.1.1.10). Catalysed by methionyl-tRNA synthetase: metS (VNG_0326G).
- L-Selenocysteine <=> L-Selenocystathionine. O-Succinyl-L-homoserine + L-Selenocysteine <=> L-Selenocystathionine + Succinate (R04946, EC 2.5.1.48). Catalysed by cystathionine gamma-synthase: metB.
- Guanosine 3'-phosphate <=> Guanosine. Guanosine 3'-phosphate + H2O <=> Guanosine + Orthophosphate (R02148, EC 3.1.3.6). Catalysed by 5'/3'-nucleotidase: surE.
- trans-3-Chloroacrylic acid <=> trans-3-Chloroallyl aldehyde. trans-3-Chloroallyl aldehyde + H2O <=> trans-3-Chloroacrylic acid + 2 H+ (R05237, EC 1.2.1.3). Catalysed by aldehyde dehydrogenase (NAD+): aldY2, aldY1.
- cis-3-Chloroacrylic acid <=> cis-3-Chloroallyl aldehyde. cis-3-Chloroallyl aldehyde + H2O <=> cis-3-Chloroacrylic acid + 2 H+ (R05238, EC 1.2.1.3). Catalysed by aldehyde dehydrogenase (NAD+): aldY2, aldY1.
- Chloroacetic acid <=> Chloroacetaldehyde. Chloroacetaldehyde + NAD+ + H2O <=> Chloroacetic acid + NADH + H+ (R05286, EC 1.2.1.3). Catalysed by aldehyde dehydrogenase (NAD+): aldY2, aldY1.
- Cobalt-precorrin 3 <=> Cobalt-precorrin 4. Cobalt-precorrin 3 + S-Adenosyl-L-methionine <=> Cobalt-precorrin 4 + S-Adenosyl-L-homocysteine (R05809, EC 2.1.1.131). Catalysed by precorrin-3B C17-methyltransferase / cobalt-factor III methyltransferase: cobH, cbiH.
- L-Allothreonine <=> Glycine. L-Allothreonine <=> Glycine + Acetaldehyde (R06171, EC 4.1.2.48). Catalysed by threonine aldolase: lta.
- (R)-Lipoate <=> Lipoyl-AMP. ATP + (R)-Lipoate <=> Diphosphate + Lipoyl-AMP (R07770, EC 6.3.1.20). Catalysed by lipoate---protein ligase: lpl, lipB.
- (S)-2-Aminobutanoate <=> 2-Oxobutanoate. (S)-2-Aminobutanoate + 2-Oxoglutarate <=> 2-Oxobutanoate + L-Glutamate (R10991, EC 2.6.1.42). Catalysed by branched-chain amino acid aminotransferase: ilvE1, ilvE2.
- (R)-Lipoate <=> Enzyme N6-(lipoyl)lysine. ATP + (R)-Lipoate + [Lipoyl-carrier protein]-L-lysine <=> Protein N6-(lipoyl)lysine + AMP + Diphosphate (R11143, EC 6.3.1.20). Catalysed by lipoate---protein ligase: lpl, lipB.
- (R)-Lipoate <=> Lipoylprotein. ATP + (R)-Lipoate + Glycine cleavage system H <=> Lipoylprotein + AMP + Diphosphate (R12433, EC 6.3.1.20). Catalysed by lipoate---protein ligase: lpl, lipB.
- Dihydrolipoate <=> Dihydrolipoyl-AMP. ATP + Dihydrolipoate <=> Dihydrolipoyl-AMP + Diphosphate (R12434). Catalysed by lipoate---protein ligase: lpl, lipB.

## Other genes on the map
- VNG_2146H: hypothetical protein [K02107]
- atpA (VNG_2139G): H+-transporting ATP synthase subunit A [K02117; EC 7.1.2.2, 7.2.2.1]
- atpB (VNG_2138G): H+-transporting ATP synthase subunit B [K02118]
- atpC (VNG_2141G): H+-transporting ATP synthase subunit C [K02119]
- atpD (VNG_2135G): H+-transporting ATP synthase subunit D [K02120]
- atpE (VNG_2142G): H+-transporting ATP synthase subunit E [K02121]
- atpF (VNG_2140G): H+-transporting ATP synthase subunit F [K02122]
- atpI (VNG_2144G): H+-transporting ATP synthase subunit I [K02123]
- atpK (VNG_2143G): H+-transporting ATP synthase subunit K [K02124]
- coxA2 (VNG_0657G): cytochrome c oxidase subunit I [K02274; EC 7.1.1.9]
- coxA1 (VNG_2193G): cytochrome c oxidase subunit I [K02274; EC 7.1.1.9]
- coxB1 (VNG_0665G): cytochrome c oxidase subunit II [K02275; EC 7.1.1.9]
- coxB2 (VNG_2195G): cytochrome c oxidase subunit II [K02275; EC 7.1.1.9]
- coxC (VNG_0662G): cytochrome c oxidase subunit III [K02276; EC 7.1.1.9]
- yjlD (VNG_0891G): NADH dehydrogenase [K03885; EC 1.6.5.9]
- VNG_2413H: thiosulfate dehydrogenase (quinone) large subunit [K16937; EC 1.8.5.2]
- gcd (VNG_0446G): glucose dehydrogenase [K22969; EC 1.1.1.47]

## Modules complete in this genome
- Cysteine biosynthesis, serine => cysteine (M00021)
- Tryptophan biosynthesis, chorismate => tryptophan (M00023)
- C10-C20 isoprenoid biosynthesis, bacteria (M00364)
- C10-C20 isoprenoid biosynthesis, archaea (M00365)
- De novo purine biosynthesis, PRPP + glutamine => IMP (M00048)
- Adenine ribonucleotide biosynthesis, IMP => ADP,ATP (M00049)
- De novo pyrimidine biosynthesis, glutamine (+ PRPP) => UMP (M00051)
- Pyrimidine ribonucleotide biosynthesis, UMP => UDP/UTP,CDP/CTP (M00052)
- Deoxyribonucleotide biosynthesis, ADP/GDP/CDP/UDP => dATP/dGTP/dCTP/dUTP (M00053)
- beta-Oxidation, acyl-CoA synthesis (M00086)
- Histidine degradation, histidine => N-formiminoglutamate => glutamate (M00045)
- Succinate dehydrogenase, prokaryotes (M00149)
- Citrate cycle, first carbon oxidation, oxaloacetate => 2-oxoglutarate (M00010)
- Citrate cycle, second carbon oxidation, 2-oxoglutarate => oxaloacetate (M00011)
- Glycolysis, core module involving three-carbon compounds (M00002)
- PRPP biosynthesis, ribose-5P => PRPP (M00005)
- Citrate cycle (TCA cycle, Krebs cycle) (M00009)
- Threonine biosynthesis, aspartate => homoserine => threonine (M00018)
- F420 biosynthesis, archaea (M00378)
- Propanoyl-CoA metabolism, propanoyl-CoA => succinyl-CoA (M00741)
- Cytochrome c oxidase, prokaryotes (M00155)
- Glycine cleavage system (M00621)
- V/A-type ATPase, prokaryotes (M00159)
- CAM (Crassulacean acid metabolism), dark (M00168)
- Pyruvate oxidation, pyruvate => acetyl-CoA (M00307)
- C5 isoprenoid biosynthesis, mevalonate pathway, archaea (M00849)
- Arginine biosynthesis, ornithine => arginine (M00844)
- Molybdenum cofactor biosynthesis, GTP => molybdenum cofactor (M00880)
- Pyrimidine deoxyribonucleotide biosynthesis, UDP => dTTP (M00938)
- Pentose bisphosphate pathway (nucleoside degradation), archaea, nucleoside/NMP => 3-PGA/glycerone phosphate (M00968)
- Pyridoxal phosphate biosynthesis, R5P + glyceraldehyde-3P + glutamine => pyridoxal-P (M00916)
- Thiamine biosynthesis, archaea, AIR (+ NAD+) => TMP/TPP (M00896)
- Bacterioruberin biosynthesis, archaea, lycopene => bacterioruberin (M01041)
